De Novo Triacylglycerol Biosynthesis TG(14:1(9Z)/18:4(6Z,9Z,12Z,15Z)/20:0) (SMP0064573, PW065583)

Organism: Mus musculus
Category: Metabolite Pathway / Metabolic

Summary
A triglyceride (TG, triacylglycerol, TAG, or triacylglyceride) is an ester derived from glycerol and three fatty acids. Triglycerides are the main constituents of body fat in humans and other animals, as well as vegetable fat. They are also present in the blood to enable the bidirectional transference of adipose fat and blood glucose from the liver, and are a major component of human skin oils (Wikipedia). De novo biosynthesis of triglycerides is also known as the phosphatidic acid pathway, and it is mainly associated with the liver and adipose tissue. All membrane-localized enzymes are coloured dark green in the image. First, dihydroxyacetone phosphate (or glycerone phosphate) from glycolysis is used by the cytosolic enzyme glycerol-3-phosphate dehydrogenase [NAD(+)] to synthesize sn-glycerol 3-phosphate. Second, the mitochondrial outer membrane enzyme glycerol-3-phosphate acyltransferase esterifies an acyl-group to the sn-1 position of sn-glycerol 3-phosphate to form 1-acyl-sn-glycerol 3-phosphate (lysophosphatidic acid or LPA). The next three steps are localized to the endoplasmic reticulum membrane. The enzyme 1-acyl-sn-glycerol-3-phosphate acyltransferase converts LPA into phosphatidic acid (1,2-diacyl-sn-glycerol 3-phosphate) by esterifying an acyl-group to the sn-2 position of the glycerol backbone. Next, magnesium-dependent phosphatidate phosphatase catalyzes the conversion of phosphatidic acid into diacylglycerol. Last, the enzyme diacylglycerol O-acyltransferase synthesizes triacylglycerol from diacylglycerol and a fatty acyl-CoA.

Reactions and transport
1. NADH + Dihydroxyacetone phosphate + Hydrogen Ion => NAD + Glycerol 3-phosphate; catalysed by Glycerol-3-phosphate dehydrogenase [NAD(+)], cytoplasmic (Gpd1)
2. Myristoleoyl-CoA + Glycerol 3-phosphate => Coenzyme A + LPA(14:1(9Z)/0:0); catalysed by Glycerol-3-phosphate acyltransferase 1, mitochondrial (Gpam)
3. Transport: LPA(14:1(9Z)/0:0) [Mitochondrial Outer Membrane] => LPA(14:1(9Z)/0:0) [Endoplasmic Reticulum Membrane]
4. LPA(14:1(9Z)/0:0) + Stearidonoyl-CoA => Coenzyme A + PA(14:1(9Z)/18:4(6Z,9Z,12Z,15Z)); catalysed by 1-acyl-sn-glycerol-3-phosphate acyltransferase beta (Agpat2)
5. Water + PA(14:1(9Z)/18:4(6Z,9Z,12Z,15Z)) => DG(14:1(9Z)/18:4(6Z,9Z,12Z,15Z)/0:0) + Phosphate; catalysed by Phosphatidate phosphatase LPIN1 (Lpin1)
6. Eicosanoyl-CoA + DG(14:1(9Z)/18:4(6Z,9Z,12Z,15Z)/0:0) => Coenzyme A + TG(14:1(9Z)/18:4(6Z,9Z,12Z,15Z)/20:0); catalysed by Diacylglycerol O-acyltransferase 1 (Dgat1)

Linked pathways
Glycolysis via Dihydroxyacetone phosphate

Proteins
Diacylglycerol O-acyltransferase 1 (Dgat1, Q9Z2A7); Glycerol-3-phosphate acyltransferase 1, mitochondrial (Gpam, Q61586); Phosphatidate phosphatase LPIN1 (Lpin1, Q91ZP3); 1-acyl-sn-glycerol-3-phosphate acyltransferase beta (Agpat2, Q8K3K7); Glycerol-3-phosphate dehydrogenase [NAD(+)], cytoplasmic (Gpd1, P13707)

Metabolites
Coenzyme A; DG(14:1(9Z)/18:4(6Z,9Z,12Z,15Z)/0:0); Dihydroxyacetone phosphate; Eicosanoyl-CoA; Glycerol 3-phosphate; Hydrogen Ion; LPA(14:1(9Z)/0:0); Myristoleoyl-CoA; NAD; NADH; PA(14:1(9Z)/18:4(6Z,9Z,12Z,15Z)); Phosphate; Stearidonoyl-CoA; TG(14:1(9Z)/18:4(6Z,9Z,12Z,15Z)/20:0); Water

References
PMID 8944226, PMID 3027100, PMID 3755721, PMID 3015943, PMID 11792863, PMID 11138012, PMID 16141072